AGORA2 Streptococcus sanguinis SK408: Vitamin B12 metabolism
Organism: Streptococcus sanguinis SK408
30 reactions and 25 genes.

1. Cobinamide adenyltransferase (CBIAT), EC 2.5.1.17
   ATP + Cobinamide + H+ <-> Adenosyl cobinamide + triphosphate(5-)  (cytosol)
   MetaNetX MNXR81868

2. Adenosyl cobinamide kinase (ADOCBIK), EC 2.7.1.156
   Adenosyl cobinamide + ATP -> Adenosyl cobinamide phosphate + ADP + H+  (cytosol)
   Genes: HMPREF9391_RS05040
   MetaNetX MNXR81559

3. Adenosyl cobinamide phosphate guanyltransferase (ACBIPGT), EC 2.7.1.156
   Adenosyl cobinamide phosphate + GTP + H+ -> Adenosine-GDP-cobinamide + Diphosphate  (cytosol)
   Genes: 888818.3.1332_35.peg
   MetaNetX MNXR356

4. Adenosylcobalamin 5-phosphate synthase (ADOCBLS), EC 3.1.3.73
   Adenosine-GDP-cobinamide + N1-(alpha-D-ribosyl)-5,6-dimethylbenzimidazole -> Adenosylcobalamin + GMP + H+  (cytosol)
   Genes: 888818.3.1331_37.peg
   MetaNetX MNXR81563

5. Adenosyl cobinamide kinase (GTP) (ADOCBIK2), EC 2.7.1.156
   Adenosyl cobinamide + GTP -> Adenosyl cobinamide phosphate + GDP + H+  (cytosol)
   Genes: HMPREF9391_RS05040
   MetaNetX MNXR85460

6. precorrin-3B C17-methyltransferase (CPC3MT), EC 2.1.1.131
   S-Adenosyl-L-methionine + cobalt-precorrin 3 -> S-Adenosyl-L-homocysteine + cobalt-precorrin 4  (cytosol)
   Genes: 888818.3.1349_9.peg or 888818.3.1350_9.peg
   MetaNetX MNXR68567

7. S adenosyl L methionine precorrin 1 C methyltransferase (P1CM)
   S-Adenosyl-L-methionine + Precorrin 1 <-> S-Adenosyl-L-homocysteine + dihydrosirohydrochlorin  (cytosol)
   Genes: HMPREF9391_RS04965
   MetaNetX MNXR6043

8. S adenosyl L methionine uroporphyrinogen III C methyltransferase (UPP3MT3)
   S-Adenosyl-L-methionine + Uroporphyrinogen III <-> S-Adenosyl-L-homocysteine + H+ + Precorrin 1  (cytosol)
   Genes: HMPREF9391_RS04965
   MetaNetX MNXR5475

9. precorrin-2 C20-methyltransferase (PC20M), EC 2.1.1.130
   S-Adenosyl-L-methionine + dihydrosirohydrochlorin -> S-Adenosyl-L-homocysteine + H+ + Precorrin 3 A  (cytosol)
   Genes: 888818.3.1345.peg
   MetaNetX MNXR4115

10. sirohydrochlorin dehydrogenase (NAD) (SHCHD2), EC 1.3.1.76, 2.1.1.107
   dihydrosirohydrochlorin + NAD+ -> H+ + NADH + sirohydrochlorin  (cytosol)
   Genes: 888818.3.1338_1.peg or 888818.3.1347_2.peg
   MetaNetX MNXR69898

11. sirohydrochlorin cobaltochelatase, irreversible (SHCHCC2), EC 4.99.1.3
   Co2+ + sirohydrochlorin -> cobalt-precorrin 2 + H+  (cytosol)
   Genes: 888818.3.1346_3.peg
   MetaNetX MNXR85382

12. sirohydrochlorin ferrochelatase (SHCHF), EC 2.1.1.107, 1.3.1.76, 4.99.1.4
   Fe2+ + sirohydrochlorin -> 3 H+ + Siroheme  (cytosol)
   Genes: HMPREF9391_RS04970
   MetaNetX MNXR69900

13. Precorrin-5 C1-methyltransferase, step 2 (CPC5MT2)
   S-Adenosyl-L-methionine + Cobalt-precorrin-5b -> S-Adenosyl-L-homocysteine + cobalt-precorrin 6  (cytosol)
   Genes: 888818.3.1354_13.peg
   MetaNetX MNXR71638

14. precorrin-6A reductase (CPC6R), EC 1.3.1.54
   cobalt-precorrin 6 + H+ + NADPH -> cobalt-dihydro-precorrin 6 + NADP+  (cytosol)
   Genes: 888818.3.1348_15.peg
   MetaNetX MNXR82030

15. precorrin-6Y C5,15-methyltransferase (decarboxylating) (CPC6MT), EC 2.1.1.132
   2 S-Adenosyl-L-methionine + cobalt-dihydro-precorrin 6 -> 2 S-Adenosyl-L-homocysteine + CO2 + cobalt-precorrin 8 + H+  (cytosol)
   Genes: 888818.3.1353_21.peg
   MetaNetX MNXR71639

16. precorrin-8X methylmutase (CPC8MM), EC 5.4.1.2
   cobalt-precorrin 8 <-> Cobyrinate  (cytosol)
   Genes: 888818.3.1355_24.peg or 888818.3.1356_24.peg
   MetaNetX MNXR82041

17. Cob(II)yrinate a,c-diamide synthase (glutamine-hydrolysing) (CYRDAS), EC 6.3.1.-
   2 ATP + Cobyrinate + 2 L-glutamine + H2O -> 2 ADP + Cob(II)yrinate a,c diamide + 2 L-glutamate + H+ + Diphosphate  (cytosol)
   Genes: 888818.3.1358_27.peg
   MetaNetX MNXR82083

18. Oxygen Independent coproporphyrinogen-III oxidase (CPPPGO2), EC 1.3.99.22
   2 S-Adenosyl-L-methionine + Coproporphyrinogen III -> 2 CO2 + 2 5-Deoxyadenosine + 2 L-methionine + Protoporphyrinogen IX  (cytosol)
   MetaNetX MNXR1273

19. protoporphyrinogen oxidase (anaerobic) (PPPGO3), EC 1.3.3.4
   3 Fumarate + Protoporphyrinogen IX -> Protoporphyrin + 3 Succinate  (cytosol)
   MetaNetX MNXR69778

20. cob(I)yrinic acid a,c-diamide adenosyltransferase (CYRDAAT), EC 2.5.1.17
   ATP + Cob(I)yrinate a,c diamide + H+ -> Adenosyl cobyrinate diamide + triphosphate(5-)  (cytosol)
   Genes: 888818.3.1306_31.peg or 888818.3.1339_30.peg
   MetaNetX MNXR82082

21. adenosylcobyric acid synthase (glutamine-hydrolysing) (ADCYRS), EC 6.3.5.10
   Adenosyl cobyrinate diamide + 4 ATP + 4 L-glutamine + 4 H2O -> adenosyl-cobyric acid + 4 ADP + 4 L-glutamate + 4 H+ + 4 phosphate  (cytosol)
   Genes: 888818.3.1340.peg
   MetaNetX MNXR81554

22. adenosylcobinamide-phosphate synthase (ADCPS2), EC 6.3.1.10
   adenosyl-cobyric acid + D-1-Aminopropan-2-ol O-phosphate + ATP -> Adenosyl cobinamide phosphate + ADP + H+ + phosphate  (cytosol)
   Genes: 888818.3.1357_33.peg
   MetaNetX MNXR469

23. precorrin-3B C17-methyltransferase (PC17M), EC 2.1.1.131
   S-Adenosyl-L-methionine + Precorrin 3B -> S-Adenosyl-L-homocysteine + 3 H+ + Precorrin 4  (cytosol)
   Genes: 888818.3.1349_9.peg or 888818.3.1350_9.peg
   MetaNetX MNXR4114

24. precorrin-4 C11-methyltransferase (PC11M), EC 2.1.1.133
   S-Adenosyl-L-methionine + Precorrin 4 -> S-Adenosyl-L-homocysteine + H+ + Precorrin 5  (cytosol)
   Genes: 888818.3.1351.peg
   MetaNetX MNXR4113

25. precorrin-6A reductase (PC6AR), EC 1.3.1.54
   H+ + NADPH + Precorrin 6A -> NADP+ + Precorrin 6B  (cytosol)
   Genes: 888818.3.1348_15.peg
   MetaNetX MNXR83575

26. precorrin-6Y C5,15-methyltransferase (decarboxylating) (PC6YM), EC 2.1.1.132
   2 S-Adenosyl-L-methionine + Precorrin 6B -> 2 S-Adenosyl-L-homocysteine + CO2 + 2 H+ + Precorrin 8  (cytosol)
   Genes: 888818.3.1352_17.peg
   MetaNetX MNXR82040

27. precorrin-8X methylmutase (PC8XM), EC 5.4.1.2
   H+ + Precorrin 8 -> Hydrogenobyrinate  (cytosol)
   Genes: 888818.3.1355_24.peg or 888818.3.1356_24.peg
   MetaNetX MNXR83577

28. Hydrogenobyrinate  <=> Hydrogenobyrinate a,c diamide (R05224), EC 6.3.5.9, 6.3.5.11
   2 ATP + 2 L-glutamine + H2O + Hydrogenobyrinate -> 2 ADP + 2 L-glutamate + H+ + Hydrogenobyrinate a,c diamide + Diphosphate  (cytosol)
   Genes: 888818.3.1358_27.peg
   MetaNetX MNXR69835

29. alpha-ribazole 5-phosphate phosphatase (RZ5PP), EC 3.1.3.-
   N1-(5-Phospho-alpha-D-ribosyl)-5,6-dimethylbenzimidazole + H2O -> phosphate + N1-(alpha-D-ribosyl)-5,6-dimethylbenzimidazole  (cytosol)
   Genes: HMPREF9391_RS05050
   MetaNetX MNXR4671

30. threonine-phosphate decarboxylase (THRPD), EC 4.1.1.81
   H+ + L-Threonine O-3-phosphate -> D-1-Aminopropan-2-ol O-phosphate + CO2  (cytosol)
   Genes: 888818.3.1309.peg
   MetaNetX MNXR5061

Genes: 888818.3.1332_35.peg, 888818.3.1357_33.peg, 888818.3.1340.peg, HMPREF9391_RS05040, 888818.3.1331_37.peg, 888818.3.1349_9.peg, 888818.3.1350_9.peg, 888818.3.1354_13.peg, 888818.3.1353_21.peg, 888818.3.1348_15.peg, 888818.3.1355_24.peg, 888818.3.1356_24.peg, 888818.3.1306_31.peg, 888818.3.1339_30.peg, 888818.3.1358_27.peg, HMPREF9391_RS04965, 888818.3.1351.peg, 888818.3.1345.peg, 888818.3.1352_17.peg, HMPREF9391_RS05050, 888818.3.1346_3.peg, 888818.3.1338_1.peg, 888818.3.1347_2.peg, HMPREF9391_RS04970, 888818.3.1309.peg